One subsystem of EMBL GEMs Trueperella pyogenes TP6375, a genome-scale metabolic model of Trueperella pyogenes TP6375: 74 reactions and 41 genes.
The model file names no subsystems; reactions are grouped by the subsystem or pathway that their identifiers have in BiGG, VMH, KEGG or MetaCyc, so a group may be only a fragment of its pathway.

reaction | equation | compartment | EC | gene rule | PMID
Adenosine deaminase | Adenosine + H+ + H2O → Inosine + Ammonium | cytosol | 3.5.4.4 | AN946_RS05425 [WP_024963354_1] | -
Inosine hydrolase | H2O + Inosine → Hypoxanthine + D-Ribose | cytosol | 3.2.2.8 | WP_025296011.1 | -
Hypoxanthine phosphoribosyltransferase (Hypoxanthine) | Hypoxanthine + 5-Phospho-alpha-D-ribose 1-diphosphate → IMP + Diphosphate | cytosol | 2.4.2.8 | hpt [WP_024964651_1] | -
Purine-nucleoside phosphorylase (Inosine) | Inosine + Phosphate ⇌ Hypoxanthine + Alpha-D-Ribose 1-phosphate | cytosol | 2.4.2.15 | WP_024964436.1 or WP_025296161.1 | -
Purine-nucleoside phosphorylase (Deoxyinosine) | Deoxyinosine + Phosphate ⇌ 2-Deoxy-D-ribose 1-phosphate + Hypoxanthine | cytosol | 2.4.2.4 | WP_024964436.1 or WP_025296161.1 | -
Deoxyuridine phosphorylase | Deoxyuridine + Phosphate ⇌ 2-Deoxy-D-ribose 1-phosphate + Uracil | cytosol | 2.4.2.4 | WP_024964436.1 | -
Purine-nucleoside phosphorylase (Deoxyadenosine) | Deoxyadenosine + Phosphate ⇌ 2-Deoxy-D-ribose 1-phosphate + Adenine | cytosol | 2.4.2.1 | WP_024964436.1 or WP_025296161.1 | -
Purine-nucleoside phosphorylase (Deoxyguanosine) | Deoxyguanosine + Phosphate ⇌ 2-Deoxy-D-ribose 1-phosphate + Guanine | cytosol | 2.4.2.4 | WP_024964436.1 or WP_025296161.1 | -
Thymidine phosphorylase | Phosphate + Thymidine ⇌ 2-Deoxy-D-ribose 1-phosphate + Thymine | cytosol | 2.4.2.4 | WP_025296166.1 | -
Guanine phosphoribosyltransferase | Guanine + 5-Phospho-alpha-D-ribose 1-diphosphate → GMP + Diphosphate | cytosol | 2.4.2.8 | AN946_RS08225 [WP_024964158_1] or hpt [WP_024964651_1] | -
Guanylate kinase (GMP:ATP) | ATP + GMP ⇌ ADP + GDP | cytosol | 2.7.4.8 | WP_025295684.1 | -
Purine-nucleoside phosphorylase (Guanosine) | Guanosine + Phosphate ⇌ Guanine + Alpha-D-Ribose 1-phosphate | cytosol | 2.4.2.15 | WP_024964436.1 or WP_025296161.1 | -
Purine-nucleoside phosphorylase (Adenosine) | Adenosine + Phosphate ⇌ Adenine + Alpha-D-Ribose 1-phosphate | cytosol | 2.4.2.1 | WP_024964436.1 or WP_025296161.1 | -
Adenine phosphoribosyltransferase | Adenine + 5-Phospho-alpha-D-ribose 1-diphosphate → AMP + Diphosphate | cytosol | 2.4.2.8 | AN946_RS08225 [WP_024964158_1] | -
Purine-nucleoside phosphorylase (Xanthosine) | Phosphate + Xanthosine ⇌ Alpha-D-Ribose 1-phosphate + Xanthine | cytosol | 2.4.2.1 | WP_024964436.1 or WP_025296161.1 | -
Xanthine phosphoribosyltransferase | 5-Phospho-alpha-D-ribose 1-diphosphate + Xanthine → Diphosphate + Xanthosine 5'-phosphate | cytosol | 2.4.2.8 | - | -
Uracil phosphoribosyltransferase | 5-Phospho-alpha-D-ribose 1-diphosphate + Uracil → Diphosphate + UMP | cytosol | 2.4.2.9 | WP_025296767.1 or WP_025296830.1 | -
UMP kinase | ATP + UMP ⇌ ADP + UDP | cytosol | 2.7.4.4 | WP_025295865.1 | -
Adenylate kinase | AMP + ATP ⇌ 2 ADP | cytosol | 2.7.4.3 | WP_025296253.1 | -
Adentylate kinase (GTP) | AMP + GTP ⇌ ADP + GDP | cytosol | 2.7.4.4 | WP_025296253.1 | -
Adenosine kinase | Adenosine + ATP → ADP + AMP + H+ | cytosol | 2.7.1.74 | WP_025296253.1 or WP_038568044.1 | -
Ap4A synthetase | 2 ATP + H+ → P1,P4-Bis(5'-adenosyl) tetraphosphate + Diphosphate | cytosol | 2.7.7 | WP_025297012.1 | -
Ap4A hydrolase | P1,P4-Bis(5'-adenosyl) tetraphosphate + H2O → 2 ADP + 2 H+ | cytosol | 3.6.1.41 | - | -
ATP amine hydrolysis (spontaneous) | ATP + H+ + H2O → ITP + Ammonium | cytosol | 3.5.4.18 | none (spontaneous) | -
Adentylate kinase (ITP) | AMP + ITP ⇌ ADP + IDP | cytosol | - | WP_025296253.1 | -
Nucleoside-triphosphatase (ITP) | H2O + ITP → H+ + IDP + Phosphate | cytosol | 3.6.1.5 | WP_025297052.1 | -
Nucleoside triphosphate pyrophosphorylase (itp) | H2O + ITP → H+ + IMP + Diphosphate | cytosol | 3.6.1.8 | WP_025296124.1 | -
Cytosine deaminase | Cytosine + H+ + H2O → Ammonium + Uracil | cytosol | 3.5.4.1 | WP_038102699.1 | -
Cytidine deaminase | Cytidine + H+ + H2O → Ammonium + Uridine | cytosol | 3.5.4.5 | WP_025296167.1 | -
Uridine kinase  ATPUridine | ATP + Uridine → ADP + H+ + UMP | cytosol | 2.7.1.48 | AN946_RS00890 [WP_024964826_1] or WP_025296262.1 | -
Uridine kinase (GTP:Uridine) | GTP + Uridine → GDP + H+ + UMP | cytosol | 2.7.1.48 | AN946_RS00890 [WP_024964826_1] or WP_025296262.1 | -
ATP:cytidine 5'-phosphotransferase | ATP + Cytidine → ADP + CMP + H+ | cytosol | 2.7.1.48 | WP_025296262.1 | -
Cytidine kinase (GTP) | Cytidine + GTP → CMP + GDP + H+ | cytosol | 2.7.1.48 | AN946_RS00890 [WP_024964826_1] or WP_025296262.1 | -
Deoxyadenosine deaminase | Deoxyadenosine + H+ + H2O → Deoxyinosine + Ammonium | cytosol | 3.5.4.4 | AN946_RS05425 [WP_024963354_1] | -
Deoxyadenylate kinase | ATP + DAMP ⇌ ADP + DADP | cytosol | 2.7.4.3 | WP_025296253.1 or WP_025296668.1 | -
Nucleoside-diphosphate kinase (ATP:dADP) | ATP + DADP ⇌ ADP + DATP | cytosol | 2.7.4.6 | WP_024963417.1 | -
Deoxyguanylate kinase (dGMP:ATP) | ATP + DGMP ⇌ ADP + DGDP | cytosol | 2.7.4.8 | WP_025295684.1 | -
Nucleoside-diphosphate kinase (ATP:dGDP) | ATP + DGDP ⇌ ADP + DGTP | cytosol | 2.7.4.6 | WP_024963417.1 | -
Nucleoside triphosphate tripolyhydrolase | DGTP + H2O → Deoxyguanosine + Inorganic triphosphate | cytosol | 3.1.5.1 | AN946_RS08820 [WP_024963187_1] | -
Diguanylate cyclase | 2 GTP → 2 Diphosphate + Cyclic diguanosine monophosphate | cytosol | - | AN946_RS03220 [WP_024963048_1] or WP_024963611.1 or WP_025296624.1 or WP_080312187.1 | -
Deoxyuridine kinase (ATP:Deoxyuridine) | ATP + Deoxyuridine → ADP + DUMP + H+ | cytosol | 2.7.1.21 | AN946_RS07065 [WP_024964438_1] | -
Thymidylate synthase | DUMP + 5,10-Methylenetetrahydrofolate → 7,8-Dihydrofolate + DTMP | cytosol | 2.1.1.45 | WP_038567540.1 | -
DTMP kinase | ATP + DTMP ⇌ ADP + DTDP | cytosol | 2.7.4.9 | WP_025296798.1 | -
Nucleoside-diphosphate kinase (ATP:dTDP) | ATP + DTDP ⇌ ADP + DTTP | cytosol | 2.7.4.6 | WP_024963417.1 | -
Uridylate kinase (dUMP) | ATP + DUMP ⇌ ADP + DUDP | cytosol | 2.7.4.9 | WP_025296798.1 | -
Nucleoside-diphosphate kinase (ATP:dUDP) | ATP + DUDP ⇌ ADP + DUTP | cytosol | 2.7.4.6 | WP_024963417.1 | -
GTP diphosphohydrolase | GTP + 2 H2O → GMP + 2 H+ + 2 Phosphate | cytosol | 3.6.1.5 | WP_080312199.1 | -
GTP amine hydrolysis (spontaneous) | GTP + H+ + H2O → Ammonium + XTP | cytosol | - | none (spontaneous) | -
Nucleoside triphosphate pyrophosphorylase (xtp) | H2O + XTP → H+ + Diphosphate + Xanthosine 5'-phosphate | cytosol | 3.6.1.66 | WP_025296124.1 | -
Linear diguanylate phosphodiesterase | H2O + 5-Phosphoguanylyl(3->5)guanosine → 2 GMP + H+ | cytosol | - | - | -
Nucleoside-diphosphate kinase (ATP:GDP) | ATP + GDP ⇌ ADP + GTP | cytosol | 2.7.4.6 | WP_024963417.1 | -
Nucleoside-diphosphate kinase (ATP:UDP) | ATP + UDP ⇌ ADP + UTP | cytosol | 2.7.4.6 | WP_024963417.1 | -
Ribonucleoside triphosphate reductase  UTP | Reduced thioredoxin + UTP → DUTP + H2O + Oxidized thioredoxin | cytosol | 1.17.4.2 | nrdD [WP_038103051_1] | -
Nicotinate-nucleotide adenylyltransferase | ATP + H+ + Nicotinate D-ribonucleotide ⇌ Deamino-NAD+ + Diphosphate | cytosol | 2.7.7.18 | WP_025295708.1 or WP_080312231.1 | -
5'-nucleotidase (UMP) | H2O + UMP → Phosphate + Uridine | periplasm | 3.1.3.5 | WP_080712414.1 | -
5'-nucleotidase (dGMP) | DGMP + H2O → Deoxyguanosine + Phosphate | cytosol | 3.1.3.89 | - | -
Nucleoside-triphosphatase (GTP) | GTP + H2O → GDP + H+ + Phosphate | cytosol | 3.6.5.6 | WP_025297052.1 | -
Nucleoside triphosphate tripolyhydrolase | GTP + H2O → Guanosine + Inorganic triphosphate | cytosol | - | AN946_RS08820 [WP_024963187_1] | -
Ribonucleoside-diphosphate reductase (ADP) | ADP + Reduced thioredoxin → DADP + H2O + Oxidized thioredoxin | cytosol | 1.17.4.1 | WP_025296088.1 | -
Ribonucleoside-diphosphate reductase (GDP) | GDP + Reduced thioredoxin → DGDP + H2O + Oxidized thioredoxin | cytosol | 1.17.4.1 | WP_025296088.1 or (WP_038567385.1 and WP_080312314.1) | -
Ribonucleoside-diphosphate reductase (UDP) | Reduced thioredoxin + UDP → DUDP + H2O + Oxidized thioredoxin | cytosol | 1.17.4.1 | WP_025296088.1 | -
Ribonucleoside triphosphate reductase  ATP | ATP + Reduced thioredoxin → DATP + H2O + Oxidized thioredoxin | cytosol | 1.17.4.2 | nrdD [WP_038103051_1] | -
Ribonucleoside triphosphate reductase  GTP | GTP + Reduced thioredoxin → DGTP + H2O + Oxidized thioredoxin | cytosol | 1.17.4.2 | nrdD [WP_038103051_1] | -
Thymidine kinase (ATP:thymidine) | ATP + Thymidine → ADP + DTMP + H+ | cytosol | 2.7.1.21 | AN946_RS07065 [WP_024964438_1] | -
Cytidylate kinase (dCMP) | ATP + DCMP ⇌ ADP + DCDP | cytosol | 2.7.4.25 | - | -
Nucleoside-diphosphate kinase (ATP:dCDP) | ATP + DCDP ⇌ ADP + DCTP | cytosol | 2.7.4.6 | WP_024963417.1 | -
DCTP deaminase | DCTP + H+ + H2O → DUTP + Ammonium | cytosol | 3.5.4.13 | WP_024963245.1 | -
Nucleoside triphosphate pyrophosphorylase (dctp) | DCTP + H2O → DCMP + H+ + Diphosphate | cytosol | 3.6.1.65 | WP_025296874.1 | -
5'-nucleotidase (dCMP) | DCMP + H2O → Deoxycytidine + Phosphate | cytosol | 3.1.3.89 | - | -
Nucleoside-diphosphate kinase (ATP:CDP) | ATP + CDP ⇌ ADP + CTP | cytosol | 2.7.4.6 | WP_024963417.1 | -
Nucleoside-triphosphatase (CTP) | CTP + H2O → CDP + H+ + Phosphate | cytosol | 3.6.1.5 | WP_025297052.1 | -
Ribonucleoside-diphosphate reductase (CDP) | CDP + Reduced thioredoxin → DCDP + H2O + Oxidized thioredoxin | cytosol | 1.17.4.1 | WP_025296088.1 or (WP_025296357.1 and WP_038567385.1) or (WP_038567385.1 and WP_080312314.1) | -
Nucleoside triphosphate pyrophosphorylase (ctp) | CTP + H2O → CMP + H+ + Diphosphate | cytosol | 3.6.1.8 | WP_025296874.1 | -
Ribonucleoside triphosphate reductase  CTP | CTP + Reduced thioredoxin → DCTP + H2O + Oxidized thioredoxin | cytosol | 1.17.4.2 | nrdD [WP_038103051_1] | -

Genes: AN946_RS05425, WP_025296253.1, WP_038568044.1, AN946_RS08225, WP_025297012.1, WP_038102699.1, WP_025296167.1, WP_025296262.1, AN946_RS00890, WP_025296668.1, WP_024963245.1, WP_025295684.1, AN946_RS03220, WP_024963611.1, WP_025296624.1, WP_080312187.1, WP_025296798.1, AN946_RS07065, WP_024964436.1, WP_080312199.1, hpt, WP_025296011.1, WP_024963417.1, WP_025295708.1, WP_080312231.1, WP_080712414.1, WP_025297052.1, WP_025296124.1, WP_025296874.1, AN946_RS08820, WP_025296161.1, WP_025296088.1, WP_038567385.1, WP_080312314.1, WP_025296357.1, nrdD, WP_025296166.1, WP_038567540.1, WP_025295865.1, WP_025296767.1, WP_025296830.1

Subsystem: Nucleotide Salvage Pathway